Nucleotides in an organism or community that the file does not name
Subsystem of SRR9275277.asm1 (Gibbons-Lab/2021_microbiome_course_data), a genome-scale metabolic model of an organism or community that the file does not name. It holds 8 reactions and 6 genes.
The model file names no subsystems; reactions are grouped by the subsystem or pathway that their identifiers have in BiGG, VMH, KEGG or MetaCyc, so a group may be only a fragment of its pathway.

1. Adenylate kinase (d form) (ADKd)
   DAMP + DATP <=> 2 DADP  (cytosol)
   Genes: k141_64_173

2. ADPglucose diphosphatase (ADPGLC), EC 3.6.1.13, 3.6.1.21, 3.6.1.9
   ADPglucose + H2O => AMP + D-Glucose 1-phosphate + 2 H+  (cytosol)

3. 3'-Phospho-5'-adenylyl sulfate 3'-phosphohydrolase (BPNT2), EC 3.1.3.7
   H2O + 3'-Phosphoadenylyl sulfate => Adenosine 5'-phosphosulfate + Phosphate  (cytosol)
   Genes: k141_31_187

4. Adenylate kinase (CPK1)
   CMP + CTP <=> 2 CDP  (cytosol)
   Genes: k141_64_173

5. Adenylate kinase (CYTK2_1)
   CTP + DCMP <=> CDP + DCDP  (cytosol)
   Genes: k141_64_173

6. Nucleoside-diphosphatase (dUDP) (NDP8), EC 3.6.1.23
   DUDP + H2O => DUMP + H+ + Phosphate  (cytosol)
   Genes: k141_52_212

7. Nucleoside-diphosphate kinase (ATP dIDP) (NDPK10), EC 2.7.4.6
   ATP + DIDP; 2'-deoxyinosine-5'-diphosphate(3-) <=> ADP + DITP(4-)  (cytosol)
   Genes: k141_64_173

8. Sulfate adenylyltransferase (SADT), EC 2.7.7.4
   ATP + H+ + Sulfate => Adenosine 5'-phosphosulfate + Diphosphate  (cytosol)
   Genes: k141_31_189 or (k141_31_190 and k141_31_191)